One subsystem of KBase model GCF_001465295.1, a genome-scale metabolic model of Pseudoalteromonas translucida KMM 520: 12 reactions and 13 genes.
The model file names no subsystems; reactions are grouped by the subsystem or pathway that their identifiers have in BiGG, VMH, KEGG or MetaCyc, so a group may be only a fragment of its pathway.

1. (S)-malate:NAD+ oxidoreductase, EC 1.1.1.299, 1.1.1.37
   NAD + L-Malate <=> NADH + Oxaloacetate + H+  (cytosol)
   Genes: PTRA_RS13885

2. acetyl-CoA:oxaloacetate C-acetyltransferase (thioester-hydrolysing), EC 2.3.3.1, 2.3.3.16, 2.3.3.3
   H2O + Acetyl-CoA + Oxaloacetate => CoA + H+ + Citrate  (cytosol)
   Genes: PTRA_RS08765

3. citrate hydro-lyase (cis-aconitate-forming), EC 4.2.1.3, 4.2.1.4
   Citrate <=> H2O + cis-Aconitate  (cytosol)
   Genes: PTRA_RS00920 or PTRA_RS00805

4. isocitrate hydro-lyase (cis-aconitate-forming), EC 4.2.1.3
   Isocitrate <=> H2O + cis-Aconitate  (cytosol)
   Genes: PTRA_RS00920 or PTRA_RS00805

5. Succinate:CoA ligase (ADP-forming), EC 6.2.1.5
   ATP + CoA + Succinate <=> ADP + Phosphate + Succinyl-CoA  (cytosol)
   Genes: PTRA_RS08725 and PTRA_RS08730

6. succinyl-CoA:enzyme N6-(dihydrolipoyl)lysine S-succinyltransferase, EC 2.3.1.61
   Succinyl-CoA + Dihydrolipoamide <=> CoA + S-Succinyldihydrolipoamide  (cytosol)
   Genes: PTRA_RS08735

7. 3-Carboxy-1-hydroxypropyl-ThPP:lipoamde, EC 1.2.4.2
   Lipoamide + 3-Carboxy-1-hydroxypropyl-ThPP <=> TPP + S-Succinyldihydrolipoamide  (cytosol)
   Genes: PTRA_RS08740

8. 2-Oxoglutarate:Thiamin diphosphate 2-oxidoreductase(decarboxylating, EC 1.2.4.2
   2-Oxoglutarate + TPP + H+ => CO2 + 3-Carboxy-1-hydroxypropyl-ThPP  (cytosol)
   Genes: PTRA_RS08740

9. Isocitrate:NAD+ oxidoreductase (decarboxylating), EC 1.1.1.286, 1.1.1.41
   NAD + Isocitrate => NADH + CO2 + 2-Oxoglutarate  (cytosol)
   Genes: PTRA_RS18290

10. (S)-malate hydro-lyase (fumarate-forming), EC 4.2.1.2
   L-Malate <=> H2O + Fumarate  (cytosol)
   Genes: PTRA_RS05990 or PTRA_RS00245

11. Isocitrate:NADP+ oxidoreductase (decarboxylating), EC 1.1.1.42
   NADP + Isocitrate <=> NADPH + H+ + Oxalosuccinate  (cytosol)
   Genes: PTRA_RS07125 and PTRA_RS09145

12. oxalosuccinate carboxy-lyase (2-oxoglutarate-forming), EC 1.1.1.42, 4.1.1.-
   H+ + Oxalosuccinate => CO2 + 2-Oxoglutarate  (cytosol)
   Genes: PTRA_RS07125 and PTRA_RS09145

Subsystem: Citrate cycle (TCA cycle)